Male whole body metabolic reconstruction, Harvetta. (Digital-Metabolic-Twin-Centre/gpuGEM): Transport, biofluid (part 17 of 78)
Organism: Homo sapiens
19248 reactions and 3 genes.

3897. Exchange of Linoelaidic Acid (from[e] toblood) (Heart_EX_lneldc(e)_[bc])
   Linoelaidic Acid (All Trans C18:2) [extracellular space] <=> Linoelaidic Acid (All Trans C18:2) [bc]

3898. Kidney_EX_lneldc(e)_[bc]
   Linoelaidic Acid (All Trans C18:2) [bc] => Linoelaidic Acid (All Trans C18:2) [extracellular space]

3899. Kidney_EX_lneldc(e)_[u]
   Linoelaidic Acid (All Trans C18:2) [extracellular space] => Linoelaidic Acid (All Trans C18:2) [compartment u]

3900. Exchange of Monoacylglycerol 2 (Homo Sapiens) (from[e] toblood) (Liver_EX_mag_hs(e)_[bc])
   Monoacylglycerol 2 [extracellular space] <=> Monoacylglycerol 2 [bc]

3901. Exchange of Monoacylglycerol 2 (Homo Sapiens) (frombloodto[e] (Colon_EX_mag_hs(e)_[bc])
   Monoacylglycerol 2 [bc] => Monoacylglycerol 2 [extracellular space]

3902. Exchange of Monoacylglycerol 2 (Homo Sapiens) (frombloodto[e] (Gall_EX_mag_hs(e)_[bc])
   Monoacylglycerol 2 [bc] => Monoacylglycerol 2 [extracellular space]

3903. Exchange of Monoacylglycerol 2 (Homo Sapiens) (frombloodto[e] (Kidney_EX_mag_hs(e)_[bc])
   Monoacylglycerol 2 [bc] => Monoacylglycerol 2 [extracellular space]

3904. Kidney_EX_mag_hs(e)_[u]
   Monoacylglycerol 2 [extracellular space] => Monoacylglycerol 2 [compartment u]

3905. Exchange of Monoacylglycerol 2 (Homo Sapiens) (from[e] toblood) (Skin_EX_mag_hs(e)_[bc])
   Monoacylglycerol 2 [extracellular space] <=> Monoacylglycerol 2 [bc]

3906. Exchange of Monoacylglycerol 2 (Homo Sapiens) (from[e] toblood) (Heart_EX_mag_hs(e)_[bc])
   Monoacylglycerol 2 [extracellular space] <=> Monoacylglycerol 2 [bc]

3907. Exchange of Monoacylglycerol 2 (Homo Sapiens) (from[e] toblood) (Stomach_EX_mag_hs(e)_[bc])
   Monoacylglycerol 2 [extracellular space] <=> Monoacylglycerol 2 [bc]

3908. Exchange of Monoacylglycerol 2 (Homo Sapiens) (from[e] toblood) (Breast_EX_mag_hs(e)_[bc])
   Monoacylglycerol 2 [extracellular space] <=> Monoacylglycerol 2 [bc]

3909. Exchange of Monoacylglycerol 2 (Homo Sapiens) (from[e] toblood) (Cervix_EX_mag_hs(e)_[bc])
   Monoacylglycerol 2 [extracellular space] <=> Monoacylglycerol 2 [bc]

3910. Exchange of Monoacylglycerol 2 (Homo Sapiens) (from[e] toblood) (Nkcells_EX_mag_hs(e)_[bc])
   Monoacylglycerol 2 [extracellular space] <=> Monoacylglycerol 2 [bc]

3911. Exchange of Monoacylglycerol 2 (Homo Sapiens) (from[e] toblood) (Spleen_EX_mag_hs(e)_[bc])
   Monoacylglycerol 2 [extracellular space] <=> Monoacylglycerol 2 [bc]

3912. Exchange of Monoacylglycerol 2 (Homo Sapiens) (from[e] toblood) (Agland_EX_mag_hs(e)_[bc])
   Monoacylglycerol 2 [extracellular space] <=> Monoacylglycerol 2 [bc]

3913. Exchange of Monoacylglycerol 2 (Homo Sapiens) (from[e] toblood) (Urinarybladder_EX_mag_hs(e)_[bc])
   Monoacylglycerol 2 [extracellular space] <=> Monoacylglycerol 2 [bc]

3914. Muscle_EX_mag_hs(e)_[bc]
   Monoacylglycerol 2 [extracellular space] <=> Monoacylglycerol 2 [bc]

3915. Thyroidgland_EX_mag_hs(e)_[bc]
   Monoacylglycerol 2 [extracellular space] <=> Monoacylglycerol 2 [bc]

3916. Exchange of Methanol (from[e] toblood) (Liver_EX_meoh(e)_[bc])
   Methanol [extracellular space] <=> Methanol [bc]

3917. Exchange of Methanol (frombloodto[e] (Gall_EX_meoh(e)_[bc])
   Methanol [bc] => Methanol [extracellular space]

3918. Exchange of Methanol (frombloodto[e] (Pancreas_EX_meoh(e)_[bc])
   Methanol [bc] => Methanol [extracellular space]

3919. Exchange of Methanol (frombloodto[e] (Kidney_EX_meoh(e)_[bc])
   Methanol [bc] => Methanol [extracellular space]

3920. Exchange of Methanol (from[e] toblood) (Kidney_EX_meoh(e)_[u])
   Methanol [extracellular space] => Methanol [compartment u]

3921. Exchange of Methanol (from[e] toblood) (Lung_EX_meoh(e)_[bc])
   Methanol [extracellular space] <=> Methanol [bc]

3922. Exchange of Methanol (from[e] toblood) (Muscle_EX_meoh(e)_[bc])
   Methanol [extracellular space] <=> Methanol [bc]

3923. Exchange of Methanol (from[e] toblood) (Thyroidgland_EX_meoh(e)_[bc])
   Methanol [extracellular space] <=> Methanol [bc]

3924. Exchange of Methanol (from[e] toblood) (Stomach_EX_meoh(e)_[bc])
   Methanol [extracellular space] <=> Methanol [bc]

3925. Exchange of Methanol (from[e] toblood) (Cervix_EX_meoh(e)_[bc])
   Methanol [extracellular space] <=> Methanol [bc]

3926. Exchange of Methanol (from[e] toblood) (Nkcells_EX_meoh(e)_[bc])
   Methanol [extracellular space] <=> Methanol [bc]

3927. Exchange of Methanol (from[e] toblood) (Monocyte_EX_meoh(e)_[bc])
   Methanol [extracellular space] <=> Methanol [bc]

3928. Exchange of Methanol (from[e] toblood) (Platelet_EX_meoh(e)_[bc])
   Methanol [extracellular space] <=> Methanol [bc]

3929. Exchange of Methanol (from[e] toblood) (RBC_EX_meoh(e)_[bc])
   Methanol [extracellular space] <=> Methanol [bc]

3930. Methanol DiffusionMethanol Transporter, Lysosomal (BBB) (BBB_MEOH[CSF]upt)
   Methanol [bc] => Methanol [csf]

3931. Methanol DiffusionMethanol Transporter, Lysosomal (BBB) (BBB_MEOH[CSF]exp)
   Methanol [csf] => Methanol [bc]

3932. Exchange of Methanol (from[e] toblood) (Bcells_EX_meoh(e)_[bc])
   Methanol [extracellular space] <=> Methanol [bc]

3933. Exchange of Methylglyoxal (from[e] toblood) (Liver_EX_mthgxl(e)_[bc])
   Pyruvaldehyde [extracellular space] <=> Pyruvaldehyde [bc]

3934. Exchange of Methylglyoxal (frombloodto[e] (Kidney_EX_mthgxl(e)_[bc])
   Pyruvaldehyde [bc] => Pyruvaldehyde [extracellular space]

3935. Exchange of Methylglyoxal (from[e] toblood) (Kidney_EX_mthgxl(e)_[u])
   Pyruvaldehyde [extracellular space] => Pyruvaldehyde [compartment u]

3936. Exchange of Nitric Oxide (from[e] toblood) (Liver_EX_no(e)_[bc])
   Nitric oxide [extracellular space] <=> Nitric oxide [bc]

3937. Exchange of Nitric Oxide (frombloodto[e] (Kidney_EX_no(e)_[bc])
   Nitric oxide [bc] => Nitric oxide [extracellular space]

3938. Exchange of Nitric Oxide (from[e] toblood) (Kidney_EX_no(e)_[u])
   Nitric oxide [extracellular space] => Nitric oxide [compartment u]

3939. Noradrenaline N-MethyltransferaseNitric Oxide Synthase (Intermediate Forming)Nitric Oxide Synthase (No Forming)Transport of Nitric Oxide (Diffusion)Transport of L-NormetanephrineL-Normetanephrine Seceretion via Secretory Vesicle (ATP Driven)Nitrite Dioxide Transport, Assumed Diffusion (BBB) (BBB_NO[CSF]upt)
   Nitric oxide [bc] => Nitric oxide [csf]

3940. Exchange of Nitric Oxide (from[e] tocerebrospinal fluid) (Brain_EX_no(e)_[csf])
   Nitric oxide [extracellular space] <=> Nitric oxide [csf]

3941. Noradrenaline N-MethyltransferaseNitric Oxide Synthase (Intermediate Forming)Nitric Oxide Synthase (No Forming)Transport of Nitric Oxide (Diffusion)Transport of L-NormetanephrineL-Normetanephrine Seceretion via Secretory Vesicle (ATP Driven)Nitrite Dioxide Transport, Assumed Diffusion (BBB) (BBB_NO[CSF]exp)
   Nitric oxide [csf] => Nitric oxide [bc]

3942. Exchange of Nitric Oxide (from[e] toblood) (Muscle_EX_no(e)_[bc])
   Nitric oxide [extracellular space] <=> Nitric oxide [bc]

3943. Exchange of Nitric Oxide (from[e] toblood) (Heart_EX_no(e)_[bc])
   Nitric oxide [extracellular space] <=> Nitric oxide [bc]

3944. Exchange of Nitric Oxide (from[e] toblood) (Agland_EX_no(e)_[bc])
   Nitric oxide [extracellular space] <=> Nitric oxide [bc]

3945. Exchange of Nitric Oxide (from[e] toblood) (Urinarybladder_EX_no(e)_[bc])
   Nitric oxide [extracellular space] <=> Nitric oxide [bc]

3946. Exchange of Nitric Oxide (from[e] toblood) (Stomach_EX_no(e)_[bc])
   Nitric oxide [extracellular space] <=> Nitric oxide [bc]

3947. Exchange of Nitric Oxide (from[e] toblood) (Monocyte_EX_no(e)_[bc])
   Nitric oxide [extracellular space] <=> Nitric oxide [bc]

3948. Exchange of Sulfate Derivative of Norepinephrine (from[e] toblood) (Liver_EX_nrpphrsf(e)_[bc])
   Norepinephrine sulfate [extracellular space] <=> Norepinephrine sulfate [bc]

3949. Exchange of Sulfate Derivative of Norepinephrine (frombloodto[e] (Kidney_EX_nrpphrsf(e)_[bc])
   Norepinephrine sulfate [bc] => Norepinephrine sulfate [extracellular space]

3950. Exchange of Sulfate Derivative of Norepinephrine (from[e] toblood) (Kidney_EX_nrpphrsf(e)_[u])
   Norepinephrine sulfate [extracellular space] => Norepinephrine sulfate [compartment u]

3951. Exchange of 9-O-Acetylated Gd3 (Homo Sapiens) (from[e] toblood) (Liver_EX_oagd3_hs(e)_[bc])
   9-O-Acetylated Gd3 [extracellular space] <=> 9-O-Acetylated Gd3 [bc]

3952. Exchange of 9-O-Acetylated Gd3 (Homo Sapiens) (frombloodto[e] (Kidney_EX_oagd3_hs(e)_[bc])
   9-O-Acetylated Gd3 [bc] => 9-O-Acetylated Gd3 [extracellular space]

3953. Exchange of 9-O-Acetylated Gd3 (Homo Sapiens) (from[e] toblood) (Kidney_EX_oagd3_hs(e)_[u])
   9-O-Acetylated Gd3 [extracellular space] => 9-O-Acetylated Gd3 [compartment u]

3954. Transport ofoagd3_hs[csf] into CSF across blood-brain-barrier (BBB_OAGD3_HS[CSF]upt)
   9-O-Acetylated Gd3 [bc] => 9-O-Acetylated Gd3 [csf]

3955. Exchange of 9-O-Acetylated Gd3 (Homo Sapiens) (from[e] tocerebrospinal fluid) (Brain_EX_oagd3_hs(e)_[csf])
   9-O-Acetylated Gd3 [extracellular space] <=> 9-O-Acetylated Gd3 [csf]

3956. Scord_EX_oagd3_hs(e)_[csf]
   9-O-Acetylated Gd3 [extracellular space] <=> 9-O-Acetylated Gd3 [csf]

3957. BBB_OAGD3_HS[CSF]exp
   9-O-Acetylated Gd3 [csf] => 9-O-Acetylated Gd3 [bc]

3958. Exchange of 9-O-Acetylated Gd3 (Homo Sapiens) (from[e] toblood) (Urinarybladder_EX_oagd3_hs(e)_[bc])
   9-O-Acetylated Gd3 [extracellular space] <=> 9-O-Acetylated Gd3 [bc]

3959. Exchange of 9-O-Acetylated Gd3 (Homo Sapiens) (from[e] toblood) (Thyroidgland_EX_oagd3_hs(e)_[bc])
   9-O-Acetylated Gd3 [extracellular space] <=> 9-O-Acetylated Gd3 [bc]

3960. Exchange of 9-O-Acetylated Gd3 (Homo Sapiens) (from[e] toblood) (Stomach_EX_oagd3_hs(e)_[bc])
   9-O-Acetylated Gd3 [extracellular space] <=> 9-O-Acetylated Gd3 [bc]

3961. Exchange of 9-O-Acetylated Gd3 (Homo Sapiens) (from[e] toblood) (CD4Tcells_EX_oagd3_hs(e)_[bc])
   9-O-Acetylated Gd3 [extracellular space] <=> 9-O-Acetylated Gd3 [bc]

3962. Exchange of 9-O-Acetylated Gd3 (Homo Sapiens) (from[e] toblood) (Monocyte_EX_oagd3_hs(e)_[bc])
   9-O-Acetylated Gd3 [extracellular space] <=> 9-O-Acetylated Gd3 [bc]

3963. Exchange of 9-O-Acetylated Gt3 (Homo Sapiens) (from[e] toblood) (Liver_EX_oagt3_hs(e)_[bc])
   9-O-Acetylated Gt3 [extracellular space] <=> 9-O-Acetylated Gt3 [bc]

3964. Exchange of 9-O-Acetylated Gt3 (Homo Sapiens) (frombloodto[e] (Kidney_EX_oagt3_hs(e)_[bc])
   9-O-Acetylated Gt3 [bc] => 9-O-Acetylated Gt3 [extracellular space]

3965. Exchange of 9-O-Acetylated Gt3 (Homo Sapiens) (from[e] toblood) (Kidney_EX_oagt3_hs(e)_[u])
   9-O-Acetylated Gt3 [extracellular space] => 9-O-Acetylated Gt3 [compartment u]

3966. Exchange of Octadecanoate (N-C18:0) (from[e] toblood) (Liver_EX_ocdca(e)_[bc])
   Stearic acid [extracellular space] <=> Stearic acid [bc]

3967. Exchange of Octadecanoate (N-C18:0) (frombloodto[e] (Pancreas_EX_ocdca(e)_[bc])
   Stearic acid [bc] => Stearic acid [extracellular space]

3968. Exchange of Octadecanoate (N-C18:0) (from[e] toblood) (Spleen_EX_ocdca(e)_[bc])
   Stearic acid [extracellular space] <=> Stearic acid [bc]

3969. Exchange of Octadecanoate (N-C18:0) (from[e] toblood) (Muscle_EX_ocdca(e)_[bc])
   Stearic acid [extracellular space] <=> Stearic acid [bc]

3970. Exchange of Octadecanoate (N-C18:0) (from[e] toblood) (Skin_EX_ocdca(e)_[bc])
   Stearic acid [extracellular space] <=> Stearic acid [bc]

3971. Exchange of Octadecanoate (N-C18:0) (from[e] toblood) (Adipocytes_EX_ocdca(e)_[bc])
   Stearic acid [extracellular space] <=> Stearic acid [bc]

3972. Exchange of Octadecanoate (N-C18:0) (from[e] toblood) (Retina_EX_ocdca(e)_[bc])
   Stearic acid [extracellular space] <=> Stearic acid [bc]

3973. Exchange of Octadecanoate (N-C18:0) (from[e] toblood) (Heart_EX_ocdca(e)_[bc])
   Stearic acid [extracellular space] <=> Stearic acid [bc]

3974. Exchange of Octadecanoate (N-C18:0) (from[e] toblood) (Agland_EX_ocdca(e)_[bc])
   Stearic acid [extracellular space] <=> Stearic acid [bc]

3975. Exchange of Octadecanoate (N-C18:0) (from[e] toblood) (Pthyroidgland_EX_ocdca(e)_[bc])
   Stearic acid [extracellular space] <=> Stearic acid [bc]

3976. Exchange of Octadecanoate (N-C18:0) (from[e] toblood) (Uterus_EX_ocdca(e)_[bc])
   Stearic acid [extracellular space] <=> Stearic acid [bc]

3977. Exchange of Octadecanoate (N-C18:0) (from[e] toblood) (Breast_EX_ocdca(e)_[bc])
   Stearic acid [extracellular space] <=> Stearic acid [bc]

3978. Exchange of Octadecanoate (N-C18:0) (from[e] toblood) (Cervix_EX_ocdca(e)_[bc])
   Stearic acid [extracellular space] <=> Stearic acid [bc]

3979. Exchange of Octadecanoate (N-C18:0) (from[e] toblood) (Bcells_EX_ocdca(e)_[bc])
   Stearic acid [extracellular space] <=> Stearic acid [bc]

3980. Exchange of Octadecanoate (N-C18:0) (from[e] toblood) (CD4Tcells_EX_ocdca(e)_[bc])
   Stearic acid [extracellular space] <=> Stearic acid [bc]

3981. Exchange of Octadecanoate (N-C18:0) (from[e] toblood) (Nkcells_EX_ocdca(e)_[bc])
   Stearic acid [extracellular space] <=> Stearic acid [bc]

3982. Exchange of Octadecanoate (N-C18:0) (from[e] toblood) (Monocyte_EX_ocdca(e)_[bc])
   Stearic acid [extracellular space] <=> Stearic acid [bc]

3983. Exchange of Octadecanoate (N-C18:0) (from[e] toblood) (Platelet_EX_ocdca(e)_[bc])
   Stearic acid [extracellular space] <=> Stearic acid [bc]

3984. Exchange of Octadecanoate (N-C18:0) (from[e] toblood) (RBC_EX_ocdca(e)_[bc])
   Stearic acid [extracellular space] <=> Stearic acid [bc]

3985. Kidney_EX_ocdca(e)_[bc]
   Stearic acid [bc] => Stearic acid [extracellular space]

3986. Exchange of Octadecanoate (N-C18:0) (from[e] toblood) (Kidney_EX_ocdca(e)_[u])
   Stearic acid [extracellular space] => Stearic acid [compartment u]

3987. Fatty Acid Transport via DiffusionUptake of Octadecanoate (N-C18:0) (BBB) (BBB_OCDCA[CSF]upt)
   Stearic acid [bc] => Stearic acid [csf]

3988. Exchange of Octadecanoate (N-C18:0) (from[e] tocerebrospinal fluid) (Brain_EX_ocdca(e)_[csf])
   Stearic acid [extracellular space] <=> Stearic acid [csf]

3989. Fatty Acid Transport via DiffusionUptake of Octadecanoate (N-C18:0) (BBB) (BBB_OCDCA[CSF]exp)
   Stearic acid [csf] => Stearic acid [bc]

3990. Exchange of Octadecanoate (N-C18:0) (frombloodto[e] (Gall_EX_ocdca(e)_[bc])
   Stearic acid [bc] => Stearic acid [extracellular space]

3991. Exchange of Octadecanoate (N-C18:0) (from[e] toblood) (Urinarybladder_EX_ocdca(e)_[bc])
   Stearic acid [extracellular space] <=> Stearic acid [bc]

3992. Exchange of Octadecanoate (N-C18:0) (from[e] toblood) (Thyroidgland_EX_ocdca(e)_[bc])
   Stearic acid [extracellular space] <=> Stearic acid [bc]

3993. Exchange of Octadecanoate (N-C18:0) (from[e] toblood) (Stomach_EX_ocdca(e)_[bc])
   Stearic acid [extracellular space] <=> Stearic acid [bc]

3994. Colon_EX_ocdca(e)_[bc]
   Stearic acid [bc] => Stearic acid [extracellular space]

3995. Lung_EX_ocdca(e)_[bc]
   Stearic acid [extracellular space] <=> Stearic acid [bc]

3996. Scord_EX_ocdca(e)_[csf]
   Stearic acid [extracellular space] <=> Stearic acid [csf]

3997. Exchange of Oxalate (from[e] toblood) (Liver_EX_oxa(e)_[bc])
   Oxalic acid [extracellular space] <=> Oxalic acid [bc]

3998. Exchange of Oxalate (frombloodto[e] (Pancreas_EX_oxa(e)_[bc])
   Oxalic acid [bc] => Oxalic acid [extracellular space]

3999. Exchange of Oxalate (frombloodto[e] (Kidney_EX_oxa(e)_[bc])
   Oxalic acid [bc] => Oxalic acid [extracellular space]

4000. Exchange of Oxalate (from[e] toblood) (Kidney_EX_oxa(e)_[u])
   Oxalic acid [extracellular space] => Oxalic acid [compartment u]

4001. Exchange of Oxalate (from[e] toblood) (Urinarybladder_EX_oxa(e)_[bc])
   Oxalic acid [extracellular space] <=> Oxalic acid [bc]

4002. Exchange of Oxalate (from[e] toblood) (Pthyroidgland_EX_oxa(e)_[bc])
   Oxalic acid [extracellular space] <=> Oxalic acid [bc]

4003. Exchange of Oxalate (from[e] toblood) (Breast_EX_oxa(e)_[bc])
   Oxalic acid [extracellular space] <=> Oxalic acid [bc]

4004. Colon_EX_oxa(e)_[bc]
   Oxalic acid [bc] => Oxalic acid [extracellular space]

4005. Exchange of Phosphatidylcholine (Homo Sapiens) (from[e] toblood) (Liver_EX_pchol_hs(e)_[bc])
   Phosphatidylcholine [extracellular space] <=> Phosphatidylcholine [bc]

4006. Exchange of Phosphatidylcholine (Homo Sapiens) (from[e] toblood) (Lung_EX_pchol_hs(e)_[bc])
   Phosphatidylcholine [extracellular space] <=> Phosphatidylcholine [bc]

4007. Exchange of Phosphatidylcholine (Homo Sapiens) (from[e] toblood) (Heart_EX_pchol_hs(e)_[bc])
   Phosphatidylcholine [extracellular space] <=> Phosphatidylcholine [bc]

4008. Exchange of Phosphatidylcholine (Homo Sapiens) (from[e] toblood) (Agland_EX_pchol_hs(e)_[bc])
   Phosphatidylcholine [extracellular space] <=> Phosphatidylcholine [bc]

4009. Exchange of Phosphatidylcholine (Homo Sapiens) (from[e] toblood) (Monocyte_EX_pchol_hs(e)_[bc])
   Phosphatidylcholine [extracellular space] <=> Phosphatidylcholine [bc]

4010. Kidney_EX_pchol_hs(e)_[bc]
   Phosphatidylcholine [bc] => Phosphatidylcholine [extracellular space]

4011. Kidney_EX_pchol_hs(e)_[u]
   Phosphatidylcholine [extracellular space] => Phosphatidylcholine [compartment u]

4012. Exchange of Phosphatidylcholine (Homo Sapiens) (from[e] toblood) (Adipocytes_EX_pchol_hs(e)_[bc])
   Phosphatidylcholine [extracellular space] <=> Phosphatidylcholine [bc]

4013. Exchange of Phosphatidylcholine (Homo Sapiens) (from[e] toblood) (Urinarybladder_EX_pchol_hs(e)_[bc])
   Phosphatidylcholine [extracellular space] <=> Phosphatidylcholine [bc]

4014. Exchange of Phosphatidylcholine (Homo Sapiens) (from[e] toblood) (Stomach_EX_pchol_hs(e)_[bc])
   Phosphatidylcholine [extracellular space] <=> Phosphatidylcholine [bc]

4015. Exchange of Phosphatidylcholine (Homo Sapiens) (from[e] toblood) (Uterus_EX_pchol_hs(e)_[bc])
   Phosphatidylcholine [extracellular space] <=> Phosphatidylcholine [bc]

4016. Pancreas_EX_pchol_hs(e)_[bc]
   Phosphatidylcholine [bc] => Phosphatidylcholine [extracellular space]

4017. Spleen_EX_pchol_hs(e)_[bc]
   Phosphatidylcholine [bc] => Phosphatidylcholine [extracellular space]

4018. Muscle_EX_pchol_hs(e)_[bc]
   Phosphatidylcholine [extracellular space] <=> Phosphatidylcholine [bc]

4019. Skin_EX_pchol_hs(e)_[bc]
   Phosphatidylcholine [extracellular space] <=> Phosphatidylcholine [bc]

4020. Thyroidgland_EX_pchol_hs(e)_[bc]
   Phosphatidylcholine [extracellular space] <=> Phosphatidylcholine [bc]

4021. Pthyroidgland_EX_pchol_hs(e)_[bc]
   Phosphatidylcholine [extracellular space] <=> Phosphatidylcholine [bc]

4022. Ovary_EX_pchol_hs(e)_[bc]
   Phosphatidylcholine [extracellular space] <=> Phosphatidylcholine [bc]

4023. Breast_EX_pchol_hs(e)_[bc]
   Phosphatidylcholine [extracellular space] <=> Phosphatidylcholine [bc]

4024. Cervix_EX_pchol_hs(e)_[bc]
   Phosphatidylcholine [extracellular space] <=> Phosphatidylcholine [bc]

4025. Gall_EX_pchol_hs(e)_[bc]
   Phosphatidylcholine [bc] => Phosphatidylcholine [extracellular space]

4026. Exchange of Phosphatidylglycerol (Homo Sapiens) (from[e] toblood) (Liver_EX_pglyc_hs(e)_[bc])
   Phosphatidylglycerol [extracellular space] <=> Phosphatidylglycerol [bc]

4027. Exchange of Phosphatidylglycerol (Homo Sapiens) (frombloodto[e] (Pancreas_EX_pglyc_hs(e)_[bc])
   Phosphatidylglycerol [bc] => Phosphatidylglycerol [extracellular space]

4028. Exchange of Phosphatidylglycerol (Homo Sapiens) (frombloodto[e] (Kidney_EX_pglyc_hs(e)_[bc])
   Phosphatidylglycerol [bc] => Phosphatidylglycerol [extracellular space]

4029. Kidney_EX_pglyc_hs(e)_[u]
   Phosphatidylglycerol [extracellular space] => Phosphatidylglycerol [compartment u]

4030. Exchange of Phosphatidylglycerol (Homo Sapiens) (from[e] toblood) (Spleen_EX_pglyc_hs(e)_[bc])
   Phosphatidylglycerol [extracellular space] <=> Phosphatidylglycerol [bc]

4031. Exchange of Phosphatidylglycerol (Homo Sapiens) (from[e] toblood) (Lung_EX_pglyc_hs(e)_[bc])
   Phosphatidylglycerol [extracellular space] <=> Phosphatidylglycerol [bc]

4032. Exchange of Phosphatidylglycerol (Homo Sapiens) (from[e] toblood) (Muscle_EX_pglyc_hs(e)_[bc])
   Phosphatidylglycerol [extracellular space] <=> Phosphatidylglycerol [bc]

4033. Exchange of Phosphatidylglycerol (Homo Sapiens) (from[e] toblood) (Skin_EX_pglyc_hs(e)_[bc])
   Phosphatidylglycerol [extracellular space] <=> Phosphatidylglycerol [bc]

4034. Exchange of Phosphatidylglycerol (Homo Sapiens) (from[e] toblood) (Adipocytes_EX_pglyc_hs(e)_[bc])
   Phosphatidylglycerol [extracellular space] <=> Phosphatidylglycerol [bc]

4035. Exchange of Phosphatidylglycerol (Homo Sapiens) (from[e] toblood) (Retina_EX_pglyc_hs(e)_[bc])
   Phosphatidylglycerol [extracellular space] <=> Phosphatidylglycerol [bc]

4036. Exchange of Phosphatidylglycerol (Homo Sapiens) (from[e] toblood) (Agland_EX_pglyc_hs(e)_[bc])
   Phosphatidylglycerol [extracellular space] <=> Phosphatidylglycerol [bc]

4037. Exchange of Phosphatidylglycerol (Homo Sapiens) (from[e] toblood) (Urinarybladder_EX_pglyc_hs(e)_[bc])
   Phosphatidylglycerol [extracellular space] <=> Phosphatidylglycerol [bc]

4038. Exchange of Phosphatidylglycerol (Homo Sapiens) (from[e] toblood) (Thyroidgland_EX_pglyc_hs(e)_[bc])
   Phosphatidylglycerol [extracellular space] <=> Phosphatidylglycerol [bc]

4039. Exchange of Phosphatidylglycerol (Homo Sapiens) (from[e] toblood) (Pthyroidgland_EX_pglyc_hs(e)_[bc])
   Phosphatidylglycerol [extracellular space] <=> Phosphatidylglycerol [bc]

4040. Exchange of Phosphatidylglycerol (Homo Sapiens) (from[e] toblood) (Stomach_EX_pglyc_hs(e)_[bc])
   Phosphatidylglycerol [extracellular space] <=> Phosphatidylglycerol [bc]

4041. Exchange of Phosphatidylglycerol (Homo Sapiens) (from[e] toblood) (Ovary_EX_pglyc_hs(e)_[bc])
   Phosphatidylglycerol [extracellular space] <=> Phosphatidylglycerol [bc]

4042. Exchange of Phosphatidylglycerol (Homo Sapiens) (from[e] toblood) (Uterus_EX_pglyc_hs(e)_[bc])
   Phosphatidylglycerol [extracellular space] <=> Phosphatidylglycerol [bc]

4043. Exchange of Phosphatidylglycerol (Homo Sapiens) (from[e] toblood) (Breast_EX_pglyc_hs(e)_[bc])
   Phosphatidylglycerol [extracellular space] <=> Phosphatidylglycerol [bc]

4044. Exchange of Phosphatidylglycerol (Homo Sapiens) (from[e] toblood) (Cervix_EX_pglyc_hs(e)_[bc])
   Phosphatidylglycerol [extracellular space] <=> Phosphatidylglycerol [bc]

4045. Exchange of Phosphatidylglycerol (Homo Sapiens) (from[e] toblood) (Bcells_EX_pglyc_hs(e)_[bc])
   Phosphatidylglycerol [extracellular space] <=> Phosphatidylglycerol [bc]

4046. Exchange of Phosphatidylglycerol (Homo Sapiens) (from[e] toblood) (CD4Tcells_EX_pglyc_hs(e)_[bc])
   Phosphatidylglycerol [extracellular space] <=> Phosphatidylglycerol [bc]

4047. Exchange of Phosphatidylglycerol (Homo Sapiens) (from[e] toblood) (Nkcells_EX_pglyc_hs(e)_[bc])
   Phosphatidylglycerol [extracellular space] <=> Phosphatidylglycerol [bc]

4048. Exchange of Phosphatidylglycerol (Homo Sapiens) (from[e] toblood) (Monocyte_EX_pglyc_hs(e)_[bc])
   Phosphatidylglycerol [extracellular space] <=> Phosphatidylglycerol [bc]

4049. Exchange of Phosphatidylglycerol (Homo Sapiens) (from[e] toblood) (Platelet_EX_pglyc_hs(e)_[bc])
   Phosphatidylglycerol [extracellular space] <=> Phosphatidylglycerol [bc]

4050. Exchange of Phosphatidylglycerol (Homo Sapiens) (from[e] toblood) (RBC_EX_pglyc_hs(e)_[bc])
   Phosphatidylglycerol [extracellular space] <=> Phosphatidylglycerol [bc]

4051. Exchange of Phosphatidylglycerol (Homo Sapiens) (frombloodto[e] (Gall_EX_pglyc_hs(e)_[bc])
   Phosphatidylglycerol [bc] => Phosphatidylglycerol [extracellular space]

4052. Exchange of Phosphatidylglycerol (Homo Sapiens) (from[e] toblood) (Heart_EX_pglyc_hs(e)_[bc])
   Phosphatidylglycerol [extracellular space] <=> Phosphatidylglycerol [bc]

4053. Exchange of Alpha-N-Phenylacetyl-L-Glutamine (from[e] toblood) (Liver_EX_pheacgln(e)_[bc])
   Alpha-N-Phenylacetyl-L-glutamine [extracellular space] <=> Alpha-N-Phenylacetyl-L-glutamine [bc]

4054. Exchange of Alpha-N-Phenylacetyl-L-Glutamine (frombloodto[e] (Kidney_EX_pheacgln(e)_[bc])
   Alpha-N-Phenylacetyl-L-glutamine [bc] => Alpha-N-Phenylacetyl-L-glutamine [extracellular space]

4055. Exchange of Alpha-N-Phenylacetyl-L-Glutamine (from[e] toblood) (Kidney_EX_pheacgln(e)_[u])
   Alpha-N-Phenylacetyl-L-glutamine [extracellular space] => Alpha-N-Phenylacetyl-L-glutamine [compartment u]

4056. Exchange of Phylloquinone (from[e] toblood) (Liver_EX_phyQ(e)_[bc])
   Vitamin K1 [extracellular space] <=> Vitamin K1 [bc]

4057. Exchange of Phylloquinone (from[e] toblood) (Adipocytes_EX_phyQ(e)_[bc])
   Vitamin K1 [extracellular space] <=> Vitamin K1 [bc]

4058. Kidney_EX_phyQ(e)_[bc]
   Vitamin K1 [bc] => Vitamin K1 [extracellular space]

4059. Kidney_EX_phyQ(e)_[u]
   Vitamin K1 [extracellular space] => Vitamin K1 [compartment u]

4060. Exchange of Phylloquinone (from[e] toblood) (Platelet_EX_phyQ(e)_[bc])
   Vitamin K1 [extracellular space] <=> Vitamin K1 [bc]

4061. Exchange of Prostaglandin E2 (from[e] toblood) (Liver_EX_prostge2(e)_[bc])
   Prostaglandin E2 [extracellular space] <=> Prostaglandin E2 [bc]

4062. Exchange of Prostaglandin E2 (frombloodto[e] (Kidney_EX_prostge2(e)_[bc])
   Prostaglandin E2 [bc] => Prostaglandin E2 [extracellular space]

4063. Exchange of Prostaglandin E2 (from[e] toblood) (Kidney_EX_prostge2(e)_[u])
   Prostaglandin E2 [extracellular space] => Prostaglandin E2 [compartment u]

4064. Prostaglandin Transport via Bicarbonate AntiportProstaglandin UniportProstaglandine E2 Transport (ATP-Dependent)Transport of Prostaglandin E2, Endoplasmatic ReticulumTransport of Prostaglandin E2, Mitochondrial (BBB) (BBB_PROSTGE2[CSF]upt)
   Prostaglandin E2 [bc] => Prostaglandin E2 [csf]

4065. Exchange of Prostaglandin E2 (from[e] tocerebrospinal fluid) (Brain_EX_prostge2(e)_[csf])
   Prostaglandin E2 [extracellular space] <=> Prostaglandin E2 [csf]

4066. Prostaglandin Transport via Bicarbonate AntiportProstaglandin UniportProstaglandine E2 Transport (ATP-Dependent)Transport of Prostaglandin E2, Endoplasmatic ReticulumTransport of Prostaglandin E2, Mitochondrial (BBB) (BBB_PROSTGE2[CSF]exp)
   Prostaglandin E2 [csf] => Prostaglandin E2 [bc]

4067. Exchange of Prostaglandin E2 (from[e] toblood) (Lung_EX_prostge2(e)_[bc])
   Prostaglandin E2 [extracellular space] <=> Prostaglandin E2 [bc]

4068. Exchange of Prostaglandin E2 (from[e] toblood) (Skin_EX_prostge2(e)_[bc])
   Prostaglandin E2 [extracellular space] <=> Prostaglandin E2 [bc]

4069. Exchange of Prostaglandin E2 (from[e] toblood) (Pthyroidgland_EX_prostge2(e)_[bc])
   Prostaglandin E2 [extracellular space] <=> Prostaglandin E2 [bc]

4070. Exchange of Prostaglandin E2 (from[e] toblood) (Stomach_EX_prostge2(e)_[bc])
   Prostaglandin E2 [extracellular space] <=> Prostaglandin E2 [bc]

4071. Exchange of Prostaglandin E2 (from[e] toblood) (Muscle_EX_prostge2(e)_[bc])
   Prostaglandin E2 [extracellular space] <=> Prostaglandin E2 [bc]

4072. Exchange of Prostaglandin E2 (from[e] toblood) (Retina_EX_prostge2(e)_[bc])
   Prostaglandin E2 [extracellular space] <=> Prostaglandin E2 [bc]

4073. Exchange of Prostaglandin E2 (from[e] toblood) (Urinarybladder_EX_prostge2(e)_[bc])
   Prostaglandin E2 [extracellular space] <=> Prostaglandin E2 [bc]

4074. Exchange of Prostaglandin E2 (from[e] toblood) (Thyroidgland_EX_prostge2(e)_[bc])
   Prostaglandin E2 [extracellular space] <=> Prostaglandin E2 [bc]

4075. Exchange of Prostaglandin E2 (from[e] toblood) (Monocyte_EX_prostge2(e)_[bc])
   Prostaglandin E2 [extracellular space] <=> Prostaglandin E2 [bc]

4076. Colon_EX_prostge2(e)_[bc]
   Prostaglandin E2 [bc] => Prostaglandin E2 [extracellular space]

4077. Heart_EX_prostge2(e)_[bc]
   Prostaglandin E2 [extracellular space] <=> Prostaglandin E2 [bc]

4078. Agland_EX_prostge2(e)_[bc]
   Prostaglandin E2 [extracellular space] <=> Prostaglandin E2 [bc]

4079. Ovary_EX_prostge2(e)_[bc]
   Prostaglandin E2 [extracellular space] <=> Prostaglandin E2 [bc]

4080. Uterus_EX_prostge2(e)_[bc]
   Prostaglandin E2 [extracellular space] <=> Prostaglandin E2 [bc]

4081. Breast_EX_prostge2(e)_[bc]
   Prostaglandin E2 [extracellular space] <=> Prostaglandin E2 [bc]

4082. Bcells_EX_prostge2(e)_[bc]
   Prostaglandin E2 [extracellular space] <=> Prostaglandin E2 [bc]

4083. Platelet_EX_prostge2(e)_[bc]
   Prostaglandin E2 [extracellular space] <=> Prostaglandin E2 [bc]

4084. RBC_EX_prostge2(e)_[bc]
   Prostaglandin E2 [extracellular space] <=> Prostaglandin E2 [bc]

4085. Exchange of Prostaglandin F2Alpha (from[e] toblood) (Liver_EX_prostgf2(e)_[bc])
   Prostaglandin F2a [extracellular space] <=> Prostaglandin F2a [bc]

4086. Exchange of Prostaglandin F2Alpha (frombloodto[e] (Kidney_EX_prostgf2(e)_[bc])
   Prostaglandin F2a [bc] => Prostaglandin F2a [extracellular space]

4087. Exchange of Prostaglandin F2Alpha (from[e] toblood) (Kidney_EX_prostgf2(e)_[u])
   Prostaglandin F2a [extracellular space] => Prostaglandin F2a [compartment u]

4088. Exchange of Prostaglandin F2Alpha (from[e] toblood) (Cervix_EX_prostgf2(e)_[bc])
   Prostaglandin F2a [extracellular space] <=> Prostaglandin F2a [bc]

4089. Prostaglandin Uniport (BBB) (BBB_PROSTGF2[CSF]upt)
   Prostaglandin F2a [bc] => Prostaglandin F2a [csf]

4090. Prostaglandin Uniport (BBB) (BBB_PROSTGF2[CSF]exp)
   Prostaglandin F2a [csf] => Prostaglandin F2a [bc]

4091. Exchange of Prostaglandin F2Alpha (frombloodto[e] (Colon_EX_prostgf2(e)_[bc])
   Prostaglandin F2a [bc] => Prostaglandin F2a [extracellular space]

4092. Exchange of Prostaglandin F2Alpha (from[e] toblood) (Lung_EX_prostgf2(e)_[bc])
   Prostaglandin F2a [extracellular space] <=> Prostaglandin F2a [bc]

4093. Exchange of Phosphatidylserine (Homo Sapiens) (from[e] toblood) (Liver_EX_ps_hs(e)_[bc])
   Phosphatidylserine [extracellular space] <=> Phosphatidylserine [bc]

4094. Exchange of Phosphatidylserine (Homo Sapiens) (frombloodto[e] (Pancreas_EX_ps_hs(e)_[bc])
   Phosphatidylserine [bc] => Phosphatidylserine [extracellular space]

4095. Exchange of Phosphatidylserine (Homo Sapiens) (frombloodto[e] (Kidney_EX_ps_hs(e)_[bc])
   Phosphatidylserine [bc] => Phosphatidylserine [extracellular space]

4096. Kidney_EX_ps_hs(e)_[u]
   Phosphatidylserine [extracellular space] => Phosphatidylserine [compartment u]

4097. Exchange of Phosphatidylserine (Homo Sapiens) (from[e] toblood) (Spleen_EX_ps_hs(e)_[bc])
   Phosphatidylserine [extracellular space] <=> Phosphatidylserine [bc]

4098. Exchange of Phosphatidylserine (Homo Sapiens) (from[e] toblood) (Lung_EX_ps_hs(e)_[bc])
   Phosphatidylserine [extracellular space] <=> Phosphatidylserine [bc]

4099. Exchange of Phosphatidylserine (Homo Sapiens) (from[e] toblood) (Muscle_EX_ps_hs(e)_[bc])
   Phosphatidylserine [extracellular space] <=> Phosphatidylserine [bc]

4100. Exchange of Phosphatidylserine (Homo Sapiens) (from[e] toblood) (Skin_EX_ps_hs(e)_[bc])
   Phosphatidylserine [extracellular space] <=> Phosphatidylserine [bc]

4101. Exchange of Phosphatidylserine (Homo Sapiens) (from[e] toblood) (Adipocytes_EX_ps_hs(e)_[bc])
   Phosphatidylserine [extracellular space] <=> Phosphatidylserine [bc]

4102. Exchange of Phosphatidylserine (Homo Sapiens) (from[e] toblood) (Retina_EX_ps_hs(e)_[bc])
   Phosphatidylserine [extracellular space] <=> Phosphatidylserine [bc]

4103. Exchange of Phosphatidylserine (Homo Sapiens) (from[e] toblood) (Heart_EX_ps_hs(e)_[bc])
   Phosphatidylserine [extracellular space] <=> Phosphatidylserine [bc]

4104. Exchange of Phosphatidylserine (Homo Sapiens) (from[e] toblood) (Agland_EX_ps_hs(e)_[bc])
   Phosphatidylserine [extracellular space] <=> Phosphatidylserine [bc]

4105. Exchange of Phosphatidylserine (Homo Sapiens) (from[e] toblood) (Urinarybladder_EX_ps_hs(e)_[bc])
   Phosphatidylserine [extracellular space] <=> Phosphatidylserine [bc]

4106. Exchange of Phosphatidylserine (Homo Sapiens) (from[e] toblood) (Thyroidgland_EX_ps_hs(e)_[bc])
   Phosphatidylserine [extracellular space] <=> Phosphatidylserine [bc]

4107. Exchange of Phosphatidylserine (Homo Sapiens) (from[e] toblood) (Pthyroidgland_EX_ps_hs(e)_[bc])
   Phosphatidylserine [extracellular space] <=> Phosphatidylserine [bc]

4108. Exchange of Phosphatidylserine (Homo Sapiens) (from[e] toblood) (Stomach_EX_ps_hs(e)_[bc])
   Phosphatidylserine [extracellular space] <=> Phosphatidylserine [bc]

4109. Exchange of Phosphatidylserine (Homo Sapiens) (from[e] toblood) (Uterus_EX_ps_hs(e)_[bc])
   Phosphatidylserine [extracellular space] <=> Phosphatidylserine [bc]

4110. Exchange of Phosphatidylserine (Homo Sapiens) (from[e] toblood) (Breast_EX_ps_hs(e)_[bc])
   Phosphatidylserine [extracellular space] <=> Phosphatidylserine [bc]

4111. Exchange of Phosphatidylserine (Homo Sapiens) (from[e] toblood) (Cervix_EX_ps_hs(e)_[bc])
   Phosphatidylserine [extracellular space] <=> Phosphatidylserine [bc]

4112. Exchange of Phosphatidylserine (Homo Sapiens) (from[e] toblood) (Bcells_EX_ps_hs(e)_[bc])
   Phosphatidylserine [extracellular space] <=> Phosphatidylserine [bc]

4113. Exchange of Phosphatidylserine (Homo Sapiens) (from[e] toblood) (CD4Tcells_EX_ps_hs(e)_[bc])
   Phosphatidylserine [extracellular space] <=> Phosphatidylserine [bc]

4114. Exchange of Phosphatidylserine (Homo Sapiens) (from[e] toblood) (Nkcells_EX_ps_hs(e)_[bc])
   Phosphatidylserine [extracellular space] <=> Phosphatidylserine [bc]

4115. Exchange of Phosphatidylserine (Homo Sapiens) (from[e] toblood) (Monocyte_EX_ps_hs(e)_[bc])
   Phosphatidylserine [extracellular space] <=> Phosphatidylserine [bc]

4116. Exchange of Phosphatidylserine (Homo Sapiens) (from[e] toblood) (Platelet_EX_ps_hs(e)_[bc])
   Phosphatidylserine [extracellular space] <=> Phosphatidylserine [bc]

4117. Exchange of Phosphatidylserine (Homo Sapiens) (from[e] toblood) (RBC_EX_ps_hs(e)_[bc])
   Phosphatidylserine [extracellular space] <=> Phosphatidylserine [bc]

4118. Exchange of Phosphatidylserine (Homo Sapiens) (frombloodto[e] (Gall_EX_ps_hs(e)_[bc])
   Phosphatidylserine [bc] => Phosphatidylserine [extracellular space]

4119. Exchange of Phosphatidylserine (Homo Sapiens) (from[e] toblood) (Ovary_EX_ps_hs(e)_[bc])
   Phosphatidylserine [extracellular space] <=> Phosphatidylserine [bc]

4120. Colon_EX_ps_hs(e)_[bc]
   Phosphatidylserine [bc] => Phosphatidylserine [extracellular space]

4121. Exchange of Ribitol (from[e] toblood) (Liver_EX_rbt(e)_[bc])
   Ribitol [extracellular space] <=> Ribitol [bc]

4122. Exchange of Ribitol (frombloodto[e] (Kidney_EX_rbt(e)_[bc])
   Ribitol [bc] => Ribitol [extracellular space]

4123. Exchange of Ribitol (from[e] toblood) (Kidney_EX_rbt(e)_[u])
   Ribitol [extracellular space] => Ribitol [compartment u]

4124. Ribitol Transport via Passive Diffusion (BBB) (BBB_RBT[CSF]upt)
   Ribitol [bc] => Ribitol [csf]

4125. Ribitol Transport via Passive Diffusion (BBB) (BBB_RBT[CSF]exp)
   Ribitol [csf] => Ribitol [bc]

4126. Exchange of Retinol (from[e] toblood) (Liver_EX_retinol(e)_[bc])
   Vitamin A [extracellular space] <=> Vitamin A [bc]

4127. Exchange of Retinol (frombloodto[e] (Colon_EX_retinol(e)_[bc])
   Vitamin A [bc] => Vitamin A [extracellular space]

4128. Exchange of Retinol (frombloodto[e] (Gall_EX_retinol(e)_[bc])
   Vitamin A [bc] => Vitamin A [extracellular space]

4129. Exchange of Retinol (frombloodto[e] (Pancreas_EX_retinol(e)_[bc])
   Vitamin A [bc] => Vitamin A [extracellular space]

4130. Exchange of Retinol (frombloodto[e] (Kidney_EX_retinol(e)_[bc])
   Vitamin A [bc] => Vitamin A [extracellular space]

4131. Kidney_EX_retinol(e)_[u]
   Vitamin A [extracellular space] => Vitamin A [compartment u]

4132. Exchange of Retinol (from[e] toblood) (Lung_EX_retinol(e)_[bc])
   Vitamin A [extracellular space] <=> Vitamin A [bc]

4133. Exchange of Retinol (from[e] toblood) (Muscle_EX_retinol(e)_[bc])
   Vitamin A [extracellular space] <=> Vitamin A [bc]

4134. Exchange of Retinol (from[e] toblood) (Retina_EX_retinol(e)_[bc])
   Vitamin A [extracellular space] <=> Vitamin A [bc]

4135. Exchange of Retinol (from[e] toblood) (Heart_EX_retinol(e)_[bc])
   Vitamin A [extracellular space] <=> Vitamin A [bc]

4136. Exchange of Retinol (from[e] toblood) (Agland_EX_retinol(e)_[bc])
   Vitamin A [extracellular space] <=> Vitamin A [bc]

4137. Exchange of Retinol (from[e] toblood) (Urinarybladder_EX_retinol(e)_[bc])
   Vitamin A [extracellular space] <=> Vitamin A [bc]

4138. Exchange of Retinol (from[e] toblood) (Stomach_EX_retinol(e)_[bc])
   Vitamin A [extracellular space] <=> Vitamin A [bc]

4139. Exchange of Retinol (from[e] toblood) (Ovary_EX_retinol(e)_[bc])
   Vitamin A [extracellular space] <=> Vitamin A [bc]

4140. Exchange of Retinol (from[e] toblood) (Uterus_EX_retinol(e)_[bc])
   Vitamin A [extracellular space] <=> Vitamin A [bc]

4141. Exchange of Retinol (from[e] toblood) (Breast_EX_retinol(e)_[bc])
   Vitamin A [extracellular space] <=> Vitamin A [bc]

4142. Exchange of Retinol (from[e] toblood) (Cervix_EX_retinol(e)_[bc])
   Vitamin A [extracellular space] <=> Vitamin A [bc]

4143. Exchange of Retinol (from[e] toblood) (Monocyte_EX_retinol(e)_[bc])
   Vitamin A [extracellular space] <=> Vitamin A [bc]

4144. BBB_RETINOL[CSF]upt
   Vitamin A [bc] => Vitamin A [csf]

4145. Exchange of Retinol (from[e] tocerebrospinal fluid) (Brain_EX_retinol(e)_[csf])
   Vitamin A [extracellular space] <=> Vitamin A [csf]

4146. Export ofretinol[csf] from CSF to blood via lyymph (BBB_RETINOL[CSF]exp)
   Vitamin A [csf] => Vitamin A [bc]

4147. Exchange of Retinol (from[e] toblood) (Skin_EX_retinol(e)_[bc])
   Vitamin A [extracellular space] <=> Vitamin A [bc]

4148. Scord_EX_retinol(e)_[csf]
   Vitamin A [extracellular space] <=> Vitamin A [csf]

4149. Exchange of Cis-11-Retinol (from[e] toblood) (Liver_EX_retinol_cis_11(e)_[bc])
   11-cis-Retinol [extracellular space] <=> 11-cis-Retinol [bc]

4150. Kidney_EX_retinol_cis_11(e)_[bc]
   11-cis-Retinol [bc] => 11-cis-Retinol [extracellular space]

4151. Kidney_EX_retinol_cis_11(e)_[u]
   11-cis-Retinol [extracellular space] => 11-cis-Retinol [compartment u]

4152. Exchange of Sphingosylphosphorylcholine (Homo Sapiens) (from[e] toblood) (Liver_EX_spc_hs(e)_[bc])
   LysoSM(d18:1) [extracellular space] <=> LysoSM(d18:1) [bc]